One subsystem of agita_genomic (mishakula-group/Dechloromonas_agitata_GSM), a genome-scale metabolic model of an organism or community that the file does not name: 31 reactions and 2 genes.

- D-Glucose-c0 + ATP-c0 -> H+-c0 + ADP-c0 + D-glucose-6-phosphate-c0 in the cytosol. ATP:D-glucose 6-phosphotransferase (EC 2.7.1.1, 2.7.1.2), encoded by NZ_KI912532_1_1518176_1517277.
- D-Glucose-c0 + ITP-c0 -> H+-c0 + D-glucose-6-phosphate-c0 + IDP-c0 in the cytosol. ITP:D-glucose 6-phosphotransferase (EC 2.7.1.1, 2.7.1.2), encoded by NZ_KI912532_1_1518176_1517277.
- ATP-c0 + D-Fructose-c0 -> H+-c0 + ADP-c0 + D-fructose-6-phosphate in the cytosol. ATP:D-fructose 6-phosphotransferase (EC 2.7.1.4), encoded by NZ_KI912532_1_1518176_1517277 or NZ_KI912532_1_839601_840488.
- ITP-c0 + D-Fructose-c0 -> H+-c0 + IDP-c0 + D-fructose-6-phosphate in the cytosol. ITP:D-fructose 6-phosphotransferase (EC 2.7.1.1, 2.7.1.2), encoded by NZ_KI912532_1_1518176_1517277.
- D-Glucose-c0 + dATP-c0 -> H+-c0 + D-glucose-6-phosphate-c0 + dADP-c0 in the cytosol. dATP:D-glucose 6-phosphotransferase (EC 2.7.1.1, 2.7.1.2), encoded by NZ_KI912532_1_1518176_1517277.
- D-Fructose-c0 + dATP-c0 -> H+-c0 + D-fructose-6-phosphate + dADP-c0 in the cytosol. dATP:D-fructose 6-phosphotransferase (EC 2.7.1.1, 2.7.1.2), encoded by NZ_KI912532_1_1518176_1517277.
- ATP-c0 + D-Mannose-c0 -> H+-c0 + ADP-c0 + D-mannose-6-phosphate-c0 in the cytosol. ATP:D-mannose 6-phosphotransferase (EC 2.7.1.7), encoded by NZ_KI912532_1_1518176_1517277 or NZ_KI912532_1_839601_840488.
- ITP-c0 + D-Mannose-c0 -> H+-c0 + IDP-c0 + D-mannose-6-phosphate-c0 in the cytosol. ITP:D-mannose 6-phosphotransferase (EC 2.7.1.1, 2.7.1.2), encoded by NZ_KI912532_1_1518176_1517277.
- dATP-c0 + D-Mannose-c0 -> H+-c0 + D-mannose-6-phosphate-c0 + dADP-c0 in the cytosol. dATP:D-mannose 6-phosphotransferase (EC 2.7.1.1, 2.7.1.2), encoded by NZ_KI912532_1_1518176_1517277.
- ATP-c0 + beta-D-Glucose -> H+-c0 + ADP-c0 + beta-D-Glucose 6-phosphate-c0 in the cytosol. ATP:beta-D-glucose 6-phosphotransferase (EC 2.7.1.1, 2.7.1.2), encoded by NZ_KI912532_1_1518176_1517277.
- ATP-c0 + GLUM-c0 -> H+-c0 + ADP-c0 + D-Glucosamine phosphate-c0 in the cytosol. ATP:D-glucosamine 6-phosphotransferase (EC 2.7.1.1, 2.7.1.2), encoded by NZ_KI912532_1_1518176_1517277.
- ITP-c0 + GLUM-c0 -> H+-c0 + IDP-c0 + D-Glucosamine phosphate-c0 in the cytosol. ITP:D-glucosamine 6-phosphotransferase (EC 2.7.1.1, 2.7.1.2), encoded by NZ_KI912532_1_1518176_1517277.
- dATP-c0 + GLUM-c0 -> H+-c0 + D-Glucosamine phosphate-c0 + dADP-c0 in the cytosol. dATP:D-glucosamine 6-phosphotransferase (EC 2.7.1.1, 2.7.1.2), encoded by NZ_KI912532_1_1518176_1517277.
- ITP-c0 + alpha-D-Glucose-c0 -> H+-c0 + IDP-c0 + alpha-D-Glucose 6-phosphate-c0 in the cytosol. ITP:D-glucose 6-phosphotransferase (EC 2.7.1.1, 2.7.1.2), encoded by NZ_KI912532_1_1518176_1517277.
- ITP-c0 + beta-D-Glucose -> H+-c0 + IDP-c0 + beta-D-Glucose 6-phosphate-c0 in the cytosol. ITP:D-glucose 6-phosphotransferase (EC 2.7.1.1, 2.7.1.2), encoded by NZ_KI912532_1_1518176_1517277.
- ATP-c0 + D-Fructose-c0 -> H+-c0 + ADP-c0 + beta-D-Fructose 6-phosphate-c0 in the cytosol. ATP:D-fructose 6-phosphotransferase (EC 2.7.1.4), encoded by NZ_KI912532_1_1518176_1517277 or NZ_KI912532_1_839601_840488.
- ITP-c0 + D-Fructose-c0 -> H+-c0 + IDP-c0 + beta-D-Fructose 6-phosphate-c0 in the cytosol. ITP:D-fructose 6-phosphotransferase (EC 2.7.1.1, 2.7.1.2), encoded by NZ_KI912532_1_1518176_1517277.
- dATP-c0 + alpha-D-Glucose-c0 -> H+-c0 + dADP-c0 + alpha-D-Glucose 6-phosphate-c0 in the cytosol. dATP:D-glucose 6-phosphotransferase (EC 2.7.1.1, 2.7.1.2), encoded by NZ_KI912532_1_1518176_1517277.
- dATP-c0 + beta-D-Glucose -> H+-c0 + dADP-c0 + beta-D-Glucose 6-phosphate-c0 in the cytosol. dATP:D-glucose 6-phosphotransferase (EC 2.7.1.1, 2.7.1.2), encoded by NZ_KI912532_1_1518176_1517277.
- D-Fructose-c0 + dATP-c0 -> H+-c0 + dADP-c0 + beta-D-Fructose 6-phosphate-c0 in the cytosol. dATP:D-fructose 6-phosphotransferase (EC 2.7.1.1, 2.7.1.2), encoded by NZ_KI912532_1_1518176_1517277.
- ATP-c0 + ALPHA-D-MANNOSE -> H+-c0 + ADP-c0 + D-mannose-6-phosphate-c0 in the cytosol. ATP:D-mannose 6-phosphotransferase (EC 2.7.1.1, 2.7.1.2), encoded by NZ_KI912532_1_1518176_1517277.
- ATP-c0 + beta-D-Mannose -> H+-c0 + ADP-c0 + D-mannose-6-phosphate-c0 in the cytosol. ATP:D-mannose 6-phosphotransferase (EC 2.7.1.1, 2.7.1.2), encoded by NZ_KI912532_1_1518176_1517277.
- ITP-c0 + ALPHA-D-MANNOSE -> H+-c0 + IDP-c0 + D-mannose-6-phosphate-c0 in the cytosol. ITP:D-mannose 6-phosphotransferase (EC 2.7.1.1, 2.7.1.2), encoded by NZ_KI912532_1_1518176_1517277.
- ITP-c0 + beta-D-Mannose -> H+-c0 + IDP-c0 + D-mannose-6-phosphate-c0 in the cytosol. ITP:D-mannose 6-phosphotransferase (EC 2.7.1.1, 2.7.1.2), encoded by NZ_KI912532_1_1518176_1517277.
- dATP-c0 + ALPHA-D-MANNOSE -> H+-c0 + D-mannose-6-phosphate-c0 + dADP-c0 in the cytosol. dATP:D-mannose 6-phosphotransferase (EC 2.7.1.1, 2.7.1.2), encoded by NZ_KI912532_1_1518176_1517277.
- dATP-c0 + beta-D-Mannose -> H+-c0 + D-mannose-6-phosphate-c0 + dADP-c0 in the cytosol. dATP:D-mannose 6-phosphotransferase (EC 2.7.1.1, 2.7.1.2), encoded by NZ_KI912532_1_1518176_1517277.
- ATP-c0 + alpha-D-Glucose-c0 -> H+-c0 + ADP-c0 + alpha-D-Glucose 6-phosphate-c0 in the cytosol. ATP:alpha-D-glucose 6-phosphotransferase (EC 2.7.1.1, 2.7.1.2), encoded by NZ_KI912532_1_1518176_1517277.
- ATP-c0 + beta-D-Glucosamine -> H+-c0 + ADP-c0 + D-Glucosamine phosphate-c0 in the cytosol. ATP:D-glucosamine 6-phosphotransferase (EC 2.7.1.1, 2.7.1.2), encoded by NZ_KI912532_1_1518176_1517277.
- ITP-c0 + beta-D-Glucosamine -> H+-c0 + IDP-c0 + D-Glucosamine phosphate-c0 in the cytosol. ITP:D-glucosamine 6-phosphotransferase (EC 2.7.1.1, 2.7.1.2), encoded by NZ_KI912532_1_1518176_1517277.
- dATP-c0 + beta-D-Glucosamine -> H+-c0 + D-Glucosamine phosphate-c0 + dADP-c0 in the cytosol. dATP:D-glucosamine 6-phosphotransferase (EC 2.7.1.1, 2.7.1.2), encoded by NZ_KI912532_1_1518176_1517277.
- ATP-c0 + beta-D-Fructose-c0 -> H+-c0 + ADP-c0 + beta-D-Fructose 6-phosphate-c0 in the cytosol. ATP:D-fructose 6-phosphotransferase (EC 2.7.1.4), encoded by NZ_KI912532_1_1518176_1517277 or NZ_KI912532_1_839601_840488.

Subsystem: trehalose degradation II (cytosolic)